Lactobacillus fermentum IFO 3956 (Tjmoutinho/Lactobacillus): Pantothenate and CoA biosynthesis
Organism: Limosilactobacillus fermentum IFO 3956
11 reactions and 7 genes.
The model file names no subsystems; reactions are grouped by the subsystem or pathway that their identifiers have in BiGG, VMH, KEGG or MetaCyc, so a group may be only a fragment of its pathway.

1. ATP:pantothenate 4'-phosphotransferase, EC 2.7.1.33
   ATP + PAN <-> ADP + H+ + 4-phosphopantothenate  (cytosol)
   Genes: 334390_._5_._peg_._1817 or 334390_._5_._peg_._1817

2. (R)-4'-Phosphopantothenate:L-cysteine ligase, EC 6.3.2.5
   CTP + L-Cysteine + 4-phosphopantothenate -> PPi + CMP + 2 H+ + (R)-4'-Phosphopantothenoyl-L-cysteine  (cytosol)
   Genes: 334390_._5_._peg_._1376

3. ATP:pantothenate 4'-phosphotransferase, EC 2.7.1.33
   ATP + N-Pantothenoylcysteine <-> ADP + H+ + (R)-4'-Phosphopantothenoyl-L-cysteine  (cytosol)
   Genes: 334390_._5_._peg_._1817

4. N-[(R)-4'-Phosphopantothenoyl]-L-cysteine carboxy-lyase, EC 4.1.1.36
   H+ + (R)-4'-Phosphopantothenoyl-L-cysteine -> CO2 + Phosphopantetheine  (cytosol)
   Genes: 334390_._5_._peg_._1376 and 334390_._5_._peg_._1376

5. ATP:pantetheine-4'-phosphate adenylyltransferase, EC 2.7.7.3
   ATP + Phosphopantetheine <-> PPi + Dephospho-CoA  (cytosol)
   Genes: 334390_._5_._peg_._652

6. ATP:dephospho-CoA 3'-phosphotransferase, EC 2.7.1.24
   ATP + Dephospho-CoA -> ADP + CoA + H+  (cytosol)
   Genes: 334390_._5_._peg_._1440

7. ATP:pantothenate 4'-phosphotransferase, EC 2.7.1.33, 2.7.1.34
   ATP + Pantetheine <-> ADP + H+ + Phosphopantetheine  (cytosol)
   Genes: 334390_._5_._peg_._1817

8. [Acyl-carrier-protein] 4'-pantetheine-phosphohydrolase, EC 3.1.4.14
   2 H+ + Phosphopantetheine + apo-ACP -> H2O + ACP  (cytosol)

9. (R)-4'-Phosphopantothenate:L-cysteine ligase, EC 6.3.2.5, 6.3.2.51
   ATP + L-Cysteine + 4-phosphopantothenate -> PPi + AMP + 2 H+ + (R)-4'-Phosphopantothenoyl-L-cysteine  (cytosol)
   Genes: 334390_._5_._peg_._1376

10. (R)-Pantoate:NADP+ 2-oxidoreductase, EC 1.1.1.169
   NADP + Pantoate <-> NADPH + H+ + 2-Dehydropantoate  (cytosol)
   Genes: (334390_._5_._peg_._374 or 334390_._5_._peg_._809) or (334390_._5_._peg_._374 or 334390_._5_._peg_._809)

11. 5,10-Methylenetetrahydrofolate:3-methyl-2-oxobutanoate hydroxymethyltransferase, EC 2.1.2.11
   H2O + 3-Methyl-2-oxobutanoate + 5-10-Methylenetetrahydrofolate <-> Tetrahydrofolate + 2-Dehydropantoate  (cytosol)
   Genes: 334390_._5_._peg_._137